One subsystem of The Consensus Genome-Scale Metabolic Model of Yeast (hongzhonglu/digital_cell_course), a genome-scale metabolic model of Saccharomyces cerevisiae S288C: 105 reactions and 22 genes.

1. 3-hexaprenyl-4,5-dihydroxybenzoate transport
   3-hexaprenyl-4,5-dihydroxybenzoic acid [cytoplasm] ⇌ 3-hexaprenyl-4,5-dihydroxybenzoic acid [mitochondrion]
   Evidence: PMID 11583838
   MetaNetX MNXR94863

2. ADP/ATP transporter
   ADP [cytoplasm] + ATP [mitochondrion] ⇌ ADP [mitochondrion] + ATP [cytoplasm]
   Genes: PET9 or AAC3 or AAC1
   Evidence: PMID 22672422, 7003152, 14998997
   KEGG R00124; MetaNetX MNXR96123

3. coenzyme A transport
   CoA [cytoplasm] → CoA [mitochondrion]
   Genes: LEU5
   Evidence: PMID 11158296
   MetaNetX MNXR96815

4. D-lactate transport
   (R)-lactate [cytoplasm] + H+ [cytoplasm] → (R)-lactate [mitochondrion] + H+ [mitochondrion]
   Evidence: PMID 14871487
   MetaNetX MNXR97838

5. D-lactate/pyruvate antiport
   (R)-lactate [cytoplasm] + pyruvate [mitochondrion] ⇌ (R)-lactate [mitochondrion] + pyruvate [cytoplasm]
   Evidence: PMID 14871487
   MetaNetX MNXR97839

6. fadH2 transport
   FADH2 [mitochondrion] → FADH2 [cytoplasm]
   Genes: FLX1
   Evidence: PMID 8631763
   MetaNetX MNXR99212

7. iron (II) transport
   iron(2+) [cytoplasm] → iron(2+) [mitochondrion]
   Genes: MRS3 or MRS4
   Evidence: PMID 9660806
   MetaNetX MNXR99505

8. isopentenyl diphosphate transport
   isopentenyl diphosphate [cytoplasm] ⇌ isopentenyl diphosphate [mitochondrion]
   Evidence: PMID 11583838
   MetaNetX MNXR100876

9. L-glutamate transport
   L-glutamate [cytoplasm] → L-glutamate [mitochondrion]
   Genes: AGC1
   Evidence: PMID 14622413
   MetaNetX MNXR100301

10. malate transport
   (S)-malate [cytoplasm] + phosphate [mitochondrion] → (S)-malate [mitochondrion] + phosphate [cytoplasm]
   Genes: DIC1
   MetaNetX MNXR101374

11. ornithine transport
   H+ [cytoplasm] + ornithine [mitochondrion] → H+ [mitochondrion] + ornithine [cytoplasm]
   Genes: ORT1
   Evidence: PMID 10428783
   MetaNetX MNXR102225

12. pentaprenyl diphosphate transport
   pentaprenyl diphosphate [cytoplasm] ⇌ pentaprenyl diphosphate [mitochondrion]
   Evidence: PMID 11583838
   MetaNetX MNXR102483

13. phosphate transport
   H+ [cytoplasm] + phosphate [cytoplasm] → H+ [mitochondrion] + phosphate [mitochondrion]
   Genes: PIC2 or MIR1
   MetaNetX MNXR102872

14. succinate transport
   phosphate [mitochondrion] + succinate [cytoplasm] → phosphate [cytoplasm] + succinate [mitochondrion]
   Genes: DIC1
   MetaNetX MNXR104626

15. succinate-fumarate transport
   fumarate [mitochondrion] + succinate [cytoplasm] → fumarate [cytoplasm] + succinate [mitochondrion]
   Genes: SFC1
   Evidence: PMID 9395087
   MetaNetX MNXR104633

16. 2-dehydro-3-deoxy-D-arabino-heptonate7-phohsphate transport
   7-phospho-2-dehydro-3-deoxy-D-arabino-heptonic acid [cytoplasm] ⇌ 7-phospho-2-dehydro-3-deoxy-D-arabino-heptonic acid [mitochondrion]
   MetaNetX MNXR94782

17. 2-dehydropantoate transport
   2-dehydropantoate [cytoplasm] ⇌ 2-dehydropantoate [mitochondrion]
   MetaNetX MNXR94793

18. 2-isopropylmalate transport
   2-isopropylmalate [cytoplasm] ⇌ 2-isopropylmalate [mitochondrion]
   Genes: OAC1

19. 2-methyl-1-butanol transport
   2-methylbutanol [cytoplasm] ⇌ 2-methylbutanol [mitochondrion]
   MetaNetX MNXR94810

20. 2-methylbutanal transport
   2-methylbutanal [cytoplasm] ⇌ 2-methylbutanal [mitochondrion]
   MetaNetX MNXR94809

21. 2-methylpropanal transport
   isobutyraldehyde [cytoplasm] ⇌ isobutyraldehyde [mitochondrion]
   MetaNetX MNXR94812

22. 2-oxobutanoate transporter
   2-oxobutanoate [cytoplasm] ⇌ 2-oxobutanoate [mitochondrion]
   Genes: AQR1 or JEN1
   MetaNetX MNXR94814

23. 2-phenylethanol transport
   2-phenylethanol [mitochondrion] ⇌ 2-phenylethanol [cytoplasm]
   MetaNetX MNXR94828

24. 3-carboxy-4-methyl-2-oxopentanoate transport
   (2S)-2-isopropyl-3-oxosuccinate [cytoplasm] ⇌ (2S)-2-isopropyl-3-oxosuccinate [mitochondrion]
   MetaNetX MNXR94859

25. 3-methyl-2-oxopentanoate transport
   (S)-3-methyl-2-oxopentanoate [cytoplasm] ⇌ (S)-3-methyl-2-oxopentanoate [mitochondrion]
   MetaNetX MNXR94926

26. 3-methylbutanal transport
   3-methylbutanal [cytoplasm] ⇌ 3-methylbutanal [mitochondrion]
   MetaNetX MNXR137944
   Note: MetaNetX ID curated (PR #220)

27. 3-octaprenyl-4-hydroxybenzoate transport
   3-hexaprenyl-4-hydroxybenzoic acid [cytoplasm] ⇌ 3-hexaprenyl-4-hydroxybenzoic acid [mitochondrion]
   MetaNetX MNXR94966

28. 4-aminobenzoate transport
   4-aminobenzoate [cytoplasm] ⇌ 4-aminobenzoate [mitochondrion]
   MetaNetX MNXR94995

29. 4-aminobutanal transport
   4-aminobutanal [cytoplasm] ⇌ 4-aminobutanal [mitochondrion]
   MetaNetX MNXR94992

30. 4-aminobutyrate transport
   gamma-aminobutyrate [cytoplasm] ⇌ gamma-aminobutyrate [mitochondrion]
   MetaNetX MNXR94993

31. 4-hydroxy-2-oxoglutarate transport
   4-hydroxy-2-oxoglutarate [cytoplasm] ⇌ 4-hydroxy-2-oxoglutarate [mitochondrion]
   MetaNetX MNXR95001

32. 4-hydroxybenzoate transport
   4-hydroxybenzoate [cytoplasm] ⇌ 4-hydroxybenzoate [mitochondrion]
   MetaNetX MNXR95013

33. 5-aminolevulinate transport
   5-aminolevulinate [cytoplasm] ⇌ 5-aminolevulinate [mitochondrion]
   MetaNetX MNXR95062

34. acetaldehyde transport
   acetaldehyde [mitochondrion] ⇌ acetaldehyde [cytoplasm]
   MetaNetX MNXR95212

35. adenine transport
   adenine [cytoplasm] ⇌ adenine [mitochondrion]
   MetaNetX MNXR95445

36. asparagine transport
   L-asparagine [cytoplasm] → L-asparagine [mitochondrion]
   Genes: GNP1
   MetaNetX MNXR96069

37. CO2 transport
   CO2 [cytoplasm] ⇌ CO2 [mitochondrion]
   MetaNetX MNXR96810

38. D-erythrose 4-phosphate transport
   D-erythrose 4-phosphate [cytoplasm] ⇌ D-erythrose 4-phosphate [mitochondrion]
   MetaNetX MNXR97843

39. dhnpt transport
   7,8-dihydroneopterin [cytoplasm] ⇌ 7,8-dihydroneopterin [mitochondrion]

40. dihydrofolate transport
   dihydrofolic acid [cytoplasm] ⇌ dihydrofolic acid [mitochondrion]
   MetaNetX MNXR97404

41. dihydropteroate transport
   7,8-dihydropteroate [cytoplasm] ⇌ 7,8-dihydropteroate [mitochondrion]
   MetaNetX MNXR142733
   Note: MetaNetX ID curated (PR #220)

42. dihydroxyacetone phosphate transport
   dihydroxyacetone phosphate [mitochondrion] ⇌ dihydroxyacetone phosphate [cytoplasm]
   Evidence: PMID 22672422
   MetaNetX MNXR97366

43. ethanol transport, mitochondrial
   ethanol [cytoplasm] ⇌ ethanol [mitochondrion]
   MetaNetX MNXR97980

44. farnesyl diphosphate transport
   farnesyl diphosphate [cytoplasm] ⇌ farnesyl diphosphate [mitochondrion]
   MetaNetX MNXR99646

45. formate transport
   formate [mitochondrion] → formate [cytoplasm]
   MetaNetX MNXR99620

46. glycerol-3-phosphate shuttle
   glycerol 3-phosphate [cytoplasm] ⇌ glycerol 3-phosphate [mitochondrion]
   Evidence: PMID 22672422
   MetaNetX MNXR100308

47. glycine transport
   L-glycine [cytoplasm] ⇌ L-glycine [mitochondrion]
   Genes: YMC1
   MetaNetX MNXR100371

48. glycoaldehyde transport
   glycolaldehyde [cytoplasm] ⇌ glycolaldehyde [mitochondrion]
   MetaNetX MNXR100061

49. guanine transport
   guanine [cytoplasm] ⇌ guanine [mitochondrion]
   MetaNetX MNXR100465

50. guanosine transport
   guanosine [cytoplasm] → guanosine [mitochondrion]
   MetaNetX MNXR100433

51. hydroxymethylglutaryl-CoA transport
   3-hydroxy-3-methylglutaryl-CoA [cytoplasm] ⇌ 3-hydroxy-3-methylglutaryl-CoA [mitochondrion]
   MetaNetX MNXR100661

52. indole-3-acetaldehyde transport
   indol-3-ylacetaldehyde [cytoplasm] ⇌ indol-3-ylacetaldehyde [mitochondrion]
   MetaNetX MNXR100791

53. indole-3-acetate transport
   indole-3-acetate [cytoplasm] ⇌ indole-3-acetate [mitochondrion]
   MetaNetX MNXR100833

54. isoamyl alcohol transport
   isoamylol [cytoplasm] ⇌ isoamylol [mitochondrion]
   MetaNetX MNXR100775

55. isobutyl alcohol transport
   isobutanol [cytoplasm] ⇌ isobutanol [mitochondrion]
   MetaNetX MNXR100780

56. L-alanine transport
   L-alanine [mitochondrion] → L-alanine [cytoplasm]
   MetaNetX MNXR95706

57. L-erythro-4-hydroxyglutamate transport
   erythro-4-hydroxy-L-glutamic acid [cytoplasm] ⇌ erythro-4-hydroxy-L-glutamic acid [mitochondrion]
   MetaNetX MNXR97841

58. L-isoleucine transport
   L-isoleucine [mitochondrion] → L-isoleucine [cytoplasm]
   MetaNetX MNXR100824

59. L-proline transport
   L-proline [cytoplasm] ⇌ L-proline [mitochondrion]
   MetaNetX MNXR103213

60. methionine transport
   L-methionine [mitochondrion] → L-methionine [cytoplasm]
   Genes: GNP1
   MetaNetX MNXR101493

61. NH3 transport
   ammonium [cytoplasm] ⇌ ammonium [mitochondrion]
   MetaNetX MNXR101950

62. O2 transport
   oxygen [cytoplasm] ⇌ oxygen [mitochondrion]
   MetaNetX MNXR102090

63. panthetheine 4'-phosphate transport
   pantetheine 4'-phosphate [cytoplasm] ⇌ pantetheine 4'-phosphate [mitochondrion]
   MetaNetX MNXR102344

64. phenylacetaldehyde transport
   phenylacetaldehyde [cytoplasm] ⇌ phenylacetaldehyde [mitochondrion]
   MetaNetX MNXR102312

65. phenylalanine transport
   L-phenylalanine [cytoplasm] → L-phenylalanine [mitochondrion]
   MetaNetX MNXR102637

66. protoporphyrinogen IX transport
   protoporphyrinogen [cytoplasm] ⇌ protoporphyrinogen [mitochondrion]
   MetaNetX MNXR103127

67. PRPP transport
   PRPP [cytoplasm] ⇌ PRPP [mitochondrion]
   MetaNetX MNXR103216

68. pyrophosphate transport
   diphosphate [cytoplasm] ⇌ diphosphate [mitochondrion]
   MetaNetX MNXR103112

69. quinolinate transport
   quinolinate [cytoplasm] ⇌ quinolinate [mitochondrion]
   MetaNetX MNXR103401

70. riboflavin transport
   riboflavin [cytoplasm] → riboflavin [mitochondrion]
   MetaNetX MNXR104033

71. S-adenosyl-L-homocysteine transport
   S-adenosyl-L-homocysteine [cytoplasm] ⇌ S-adenosyl-L-homocysteine [mitochondrion]
   MetaNetX MNXR95626

72. serine transport
   L-serine [cytoplasm] ⇌ L-serine [mitochondrion]
   Genes: GNP1
   MetaNetX MNXR104354

73. threonine transport
   L-threonine [cytoplasm] → L-threonine [mitochondrion]
   Genes: GNP1
   MetaNetX MNXR104852

74. tryptophan transport
   L-tryptophan [cytoplasm] → L-tryptophan [mitochondrion]
   MetaNetX MNXR104949

75. tryptophol transport
   tryptophol [cytoplasm] ⇌ tryptophol [mitochondrion]
   MetaNetX MNXR100834

76. tyrosine transport
   L-tyrosine [cytoplasm] → L-tyrosine [mitochondrion]
   MetaNetX MNXR105002

77. valine transport
   L-valine [cytoplasm] ⇌ L-valine [mitochondrion]
   MetaNetX MNXR105190

78. water diffusion
   H2O [cytoplasm] ⇌ H2O [mitochondrion]
   MetaNetX MNXR98641

79. proton leak
   H+ [cytoplasm] → H+ [mitochondrion]
   Evidence: PMID 22672422
   MetaNetX MNXR100765

80. heme a transport
   heme a [mitochondrion] ⇌ heme a [cytoplasm]

81. N-acetyl-L-glutamate transport
   N-acetyl-L-glutamate [cytoplasm] ⇌ N-acetyl-L-glutamate [mitochondrion]
   Note: added after the Biolog update (PR #149); N-acetyl-L-glutamate_N Source

82. nicotinate transport
   H+ [cytoplasm] + nicotinate [cytoplasm] ⇌ H+ [mitochondrion] + nicotinate [mitochondrion]
   MetaNetX MNXR101858
   Note: added after Gapfilling (PR #185); seed:rxn12806; unknown transporter

83. propionyl-CoA transport
   ATP [cytoplasm] + H2O [cytoplasm] + propionyl-CoA [cytoplasm] → ADP [mitochondrion] + H+ [mitochondrion] + phosphate [mitochondrion] + propionyl-CoA [mitochondrion]
   MetaNetX MNXR106312
   Note: added after Gapfilling (PR #185); unknown transporter

84. oleate transport
   oleate [cytoplasm] ⇌ oleate [mitochondrion]
   MetaNetX MNXR99110
   Note: added after Gapfilling (PR #185); rhea:33655; unknown transporter

85. L-glutamine transport
   L-glutamine [cytoplasm] ⇌ L-glutamine [mitochondrion]
   MetaNetX MNXR100259
   Note: added after Gapfilling (PR #185); seed:rxn08625; unknown transporter

86. O-acetyl-L-serine transport
   O-acetyl-L-serine [cytoplasm] ⇌ O-acetyl-L-serine [mitochondrion]
   MetaNetX MNXR95416
   Note: added after Gapfilling (PR #185); rhea:29659;unknown transporter

87. hydrogen sulfide transport
   hydrogen sulfide [cytoplasm] ⇌ hydrogen sulfide [mitochondrion]
   MetaNetX MNXR100494
   Note: added after Gapfilling (PR #185); seed:rxn08689; unknown transporter

88. L-cysteinylglycine transport
   H+ [cytoplasm] + L-cysteinylglycine [cytoplasm] ⇌ H+ [mitochondrion] + L-cysteinylglycine [mitochondrion]
   MetaNetX MNXR97002
   Note: added after Gapfilling (PR #185); seed:rxn05529; unknown transporter

89. thiosulfate transport
   thiosulfate [cytoplasm] ⇌ thiosulfate [mitochondrion]
   MetaNetX MNXR104966
   Note: added after Gapfilling (PR #185); rhea:32807; unknown transporter

90. sulphite transport
   sulphite [cytoplasm] ⇌ sulphite [mitochondrion]
   MetaNetX MNXR104460
   Note: added after Gapfilling (PR #185); seed:rxn09260; unknown transporter

91. ethyl hexanoate transport, mitochondrial
   ethyl hexanoate [mitochondrion] ⇌ ethyl hexanoate [cytoplasm]
   Note: added for FA ester pathways (PR #190)

92. ethyl octanoate transport, mitochondrial
   ethyl octanoate [mitochondrion] ⇌ ethyl octanoate [cytoplasm]
   Note: added for FA ester pathways (PR #190)

93. ethyl butanoate transport, mitochondrial
   ethyl butanoate [mitochondrion] ⇌ ethyl butanoate [cytoplasm]
   Note: added for FA ester pathways (PR #190)

94. hexyl acetate transport, mitochondrial
   hexyl acetate [mitochondrion] → hexyl acetate [cytoplasm]
   Note: added for FA ester pathways (PR #190)

95. ethyl decanoate transport, mitochondrial
   ethyl decanoate [mitochondrion] → ethyl decanoate [cytoplasm]
   Note: added for FA ester pathways (PR #190)

96. ethyl acetate transport, mitochondrial
   ethyl acetate [mitochondrion] → ethyl acetate [cytoplasm]
   Note: added for FA ester pathways (PR #190)

97. 1-propyl alcohol transport, mitochondrial
   propanol [mitochondrion] ⇌ propanol [cytoplasm]
   Note: added for FA ester pathways (PR #190)

98. methionol transport, mitochondrial
   methionol [mitochondrion] ⇌ methionol [cytoplasm]
   Note: added for FA ester pathways (PR #190)

99. tyrosol transport, mitochondrial
   tyrosol [mitochondrion] ⇌ tyrosol [cytoplasm]
   Note: added for FA ester pathways (PR #190)

100. ethyl propionate transport, mitochondrial
   ethyl propionate [mitochondrion] ⇌ ethyl propionate [cytoplasm]
   Note: added for FA ester pathways (PR #190)

101. polyphosphate transport, c-m
   H+ [cytoplasm] + polyphosphate [cytoplasm] ⇌ H+ [mitochondrion] + polyphosphate [mitochondrion]
   Note: Volatile esters and polyphosphate curation (PR #337)

102. 2-oxoadipate and 2-oxoglutarate transport
   2-oxoadipic acid [mitochondrion] + 2-oxoglutarate [cytoplasm] ⇌ 2-oxoadipic acid [cytoplasm] + 2-oxoglutarate [mitochondrion]
   Genes: ODC2 or ODC1
   Evidence: PMID 16844075, 11013234
   MetaNetX MNXR94819

103. AKG transporter, mitochonrial
   2-oxoglutarate [cytoplasm] + citrate [mitochondrion] ⇌ 2-oxoglutarate [mitochondrion] + citrate [cytoplasm]
   Genes: YHM2
   Evidence: PMID 20371607
   MetaNetX MNXR95654

104. oxoglutarate/malate exchange
   (S)-malate [cytoplasm] + 2-oxoglutarate [mitochondrion] → (S)-malate [mitochondrion] + 2-oxoglutarate [cytoplasm]
   Genes: ODC2 or ODC1
   Evidence: PMID 16844075
   MetaNetX MNXR95659

105. citrate transport
   citrate [cytoplasm] + phosphoenolpyruvate [mitochondrion] ⇌ citrate [mitochondrion] + phosphoenolpyruvate [cytoplasm]
   Genes: CTP1
   MetaNetX MNXR96754

Genes: ODC2, ODC1, PET9, AAC3, AAC1, YHM2, CTP1, LEU5, FLX1, MRS3, MRS4, AGC1, DIC1, ORT1, PIC2, MIR1, SFC1, OAC1, AQR1, JEN1, GNP1, YMC1

Subsystem: Transport [c, m]